1386087.3 (emmamglass/PATHGENN): genome-scale metabolic model of Neisseria meningitidis LNP21362
File 1386087.3.sbml in the GitHub repository emmamglass/PATHGENN.

The model has 991 reactions, 1114 metabolites and 661 genes. Metabolites by compartment: cytosol 1066, extracellular 48.
The model file names no subsystems; reactions are grouped by the subsystem or pathway that their identifiers have in BiGG, VMH, KEGG or MetaCyc, so a group may be only a fragment of its pathway.

Subsystems (reactions, genes):
- Reactions with no subsystem: 83, 87
- Purine metabolism: 68, 60
- Exchange and demand reactions: 49, 0
- Pyrimidine metabolism: 44, 37
- Transport: 43, 0
- Fatty acid biosynthesis: 39, 17
- Cysteine and methionine metabolism: 23, 33
- Glycolysis / Gluconeogenesis: 23, 31
- Arginine and proline metabolism: 23, 26
- Lipopolysaccharide biosynthesis: 20, 22
- Glycine, serine and threonine metabolism: 20, 26
- Metabolism of xenobiotics by cytochrome P450: 20, 4
- Phenylalanine, tyrosine and tryptophan biosynthesis: 19, 23
- Glycerophospholipid metabolism: 19, 13
- Alanine, aspartate and glutamate metabolism: 18, 20
- Porphyrin and chlorophyll metabolism: 18, 23
- Ubiquinone and other terpenoid-quinone biosynthesis: 18, 17
- Valine, leucine and isoleucine biosynthesis: 17, 11
- Folate biosynthesis: 16, 16
- Amino sugar and nucleotide sugar metabolism: 16, 14
- One carbon pool by folate: 15, 13
- Nicotinate and nicotinamide metabolism: 15, 19
- Pentose phosphate pathway: 13, 13
- Pantothenate and CoA biosynthesis: 12, 14
- Valine, leucine and isoleucine degradation: 12, 6
- Citrate cycle (TCA cycle): 11, 18
- Pyruvate metabolism: 11, 14
- Tyrosine metabolism: 11, 5
- Glutathione metabolism: 10, 10
- Lysine biosynthesis: 10, 14
- Tryptophan metabolism: 10, 8
- Histidine metabolism: 10, 13
- Riboflavin metabolism: 10, 8
- Terpenoid backbone biosynthesis: 10, 9
- Vitamin B6 metabolism: 9, 7
- Nitrogen metabolism: 8, 12
- Thiamine metabolism: 8, 9
- Glyoxylate and dicarboxylate metabolism: 7, 18
- Fluorobenzoate degradation: 7, 3
- Methane metabolism: 7, 7
- Drug metabolism - cytochrome P450: 7, 5
- Biotin metabolism: 7, 9
- Fatty acid elongation: 7, 1
- Propanoate metabolism: 6, 8
- Peptidoglycan biosynthesis: 6, 10
- Streptomycin biosynthesis: 6, 10
- Phenylalanine metabolism: 6, 10
- Fructose and mannose metabolism: 6, 7
- Fatty Acid Degradation: 6, 5
- Glucosinolate biosynthesis: 6, 1
- Sulfur metabolism: 5, 5
- Chlorocyclohexane and chlorobenzene degradation: 5, 2
- Selenocompound metabolism: 5, 18
- Xylene degradation: 5, 2
- Drug metabolism - other enzymes: 5, 3
- beta-Alanine metabolism: 4, 4
- Toluene degradation: 4, 3
- Benzoate degradation: 4, 3
- Aminobenzoate degradation: 4, 5
- Taurine and hypotaurine metabolism: 3, 5
- Carotenoid biosynthesis: 3, 2
- D-Glutamine and D-glutamate metabolism: 3, 4
- Nitrotoluene degradation: 3, 1
- Phenylpropanoid biosynthesis: 3, 2
- Cyanoamino acid metabolism: 3, 2
- fatty acid beta-oxidation II (peroxisome): 3, 2
- Retinol metabolism: 3, 3
- Biosynthesis of ansamycins: 3, 3
- Starch and sucrose metabolism: 2, 2
- D-Alanine metabolism: 2, 3
- Lysine degradation: 2, 2
- Pentose and glucuronate interconversions: 2, 2
- Chloroalkane and chloroalkene degradation: 2, 4
- Inositol phosphate metabolism: 2, 2
- Ether lipid metabolism: 2, 1
- Butanoate metabolism: 2, 1
- molybdenum cofactor biosynthesis: 2, 4
- Carbon fixation in photosynthetic organisms: 2, 2
- Styrene degradation: 2, 3
- Glycerolipid metabolism: 2, 4
- Naphthalene degradation: 2, 2
- Aminoacyl-tRNA biosynthesis: 2, 3
- Arachidonic acid metabolism: 2, 1
- pyoverdine I biosynthesis: 2, 0
- superpathway of seleno-compound metabolism: 1, 2
- Galactose metabolism: 1, 5
- pyruvate fermentation to acetate and lactate I: 1, 5
- superpathway of cytosolic glycolysis (plants), pyruvate dehydrogenase and TCA cycle: 1, 5
- Butirosin and neomycin biosynthesis: 1, 2
- mannosylfructose biosynthesis: 1, 1
- glycerol degradation V: 1, 1
- Lipoic acid metabolism: 1, 1
- cyanate degradation: 1, 1
- C5-Branched dibasic acid metabolism: 1, 2
- Kdo transfer to lipid IVA III (Chlamydia): 1, 2
- unsaturated, even numbered fatty acid beta-oxidation: 1, 1
- enterobacterial common antigen biosynthesis: 1, 1
- Biosynthesis of unsaturated fatty acids: 1, 2
- Limonene and pinene degradation: 1, 1
- Caprolactam degradation: 1, 1
- Sphingolipid metabolism: 1, 1
- Glycosphingolipid biosynthesis - ganglio series: 1, 2
- superpathway of (Kdo)2-lipid A biosynthesis: 1, 1
- Biosynthesis of type II polyketide backbone: 1, 1
- iron reduction and absorption: 1, 0
- superpathway of phospholipid biosynthesis I (bacteria): 1, 0
- assimilatory sulfate reduction II: 1, 0
- glycolate degradation II: 1, 0
- L-lysine biosynthesis I: 1, 0
- L-methionine biosynthesis IV (archaea): 1, 0

Biomass reaction Biomass Reaction: 0.4 Protein biosynthesis + 0.15 RNA transcription + 0.05 DNA replication + 0.05 Lipid + 0.2 Cofactor Pool + 20 H2O + 20 ATP => Biomass + 20 ADP + 20 Phosphate